One subsystem of Path2Models BMID000000140378, a genome-scale metabolic model of Rhizobium leguminosarum bv. trifolii (strain WSM2304): 15 reactions and 20 genes.
The model assigns no subsystems; reactions are grouped by the KEGG pathway of their KEGG reaction, so a group may be only a fragment of its pathway. Arrows are two-way because the pipeline did not curate directions.

reaction | equation | compartment | EC | gene rule | PMID
4-carboxymethylenebut-2-en-4-olide lactonohydrolase | H2O + trans-dienelactone ⇌ H(+) + maleylacetate | intracellular | 3.1.1.45 | Rleg2_5691 or MetaCyc_GJB3_732_MONOMER or MetaCyc_GJB3_5758_MONOMER | -
4-Carboxymethylenebut-2-en-4-olide lactonohydrolase | H2O + 4-carboxylatomethylenebut-2-en-4-olide ⇌ H(+) + maleylacetate | intracellular | 3.1.1.45 | Rleg2_5691 or MetaCyc_GJB3_732_MONOMER or MetaCyc_GJB3_5758_MONOMER | -
Benzene-1,2,4-triol:oxygen 1,2-oxidoreductase (decyclizing) | 2 H(+) + maleylacetate ⇌ dioxygen + benzene-1,2,4-triol | intracellular | 1.13.11.37 | MetaCyc_GJB3_5795_MONOMER | -
catechol:oxygen 1,2-oxidoreductase | 2 H(+) + 2-chloro-cis,cis-muconate(2-) ⇌ 3-chlorocatechol + dioxygen | intracellular | 1.13.11.1 | Rleg2_3458 or Rleg2_5728 | -
catechol:oxygen 1,2-oxidoreductase | H(+) + 2,3,5-trichloro-cis,cis-muconate(2-) ⇌ dioxygen + 3,4,6-trichlorocatechol | intracellular | 1.13.11.1 | Rleg2_3458 or Rleg2_5728 | -
benzene,NADH:oxygene 1,2-oxidoreductase | H(+) + NADH(2-) + benzene + dioxygen ⇌ cis-1,2-dihydrobenzene-1,2-diol + NAD(+) | intracellular | 1.14.12.3 | Rleg2_0985 or Rleg2_2299 or Rleg2_6029 or Rleg2_6030 | -
R05446 | H2O + Cl(-) + 5-chlorohydroxyquinol + 2 NAD(+) ⇌ H(+) + 2 NADH(2-) + 2,5-dichloro-p-quinol + dioxygen | intracellular | 1.14.13.- | Rleg2_0985 or Rleg2_2299 or Rleg2_6030 | -
R05406 | H(+) + 5-Chloro-2-hydroxymuconic semialdehyde ⇌ 4-chlorocatechol + dioxygen | intracellular | 1.13.11.2 | Rleg2_4442 | -
R04258 | 2 H(+) + 3-chloro-cis,cis-muconate(2-) ⇌ 4-chlorocatechol + dioxygen | intracellular | 1.13.11.1 | Rleg2_3458 or Rleg2_5728 | -
tetrachlorocatechol:oxygen 1,2-oxidoreductase | H(+) + tetrachloro-cis,cis-muconate(2-) ⇌ dioxygen + tetrachlorocatechol | intracellular | 1.13.11.1 | Rleg2_3458 or Rleg2_5728 | -
Chloroacetic acid halidohydrolase | H(+) + glycolate + Cl(-) ⇌ chloroacetate + H2O | intracellular | 3.8.1.10, 3.8.1.2, 3.8.1.3, 3.8.1.9 | Rleg2_5248 or Rleg2_0651 or Rleg2_4415 or Rleg2_4737 or Rleg2_5674 or MetaCyc_GJB3_5741_MONOMER or MetaCyc_GJB3_4481_MONOMER or MetaCyc_GJB3_4803_MONOMER or MetaCyc_GJB3_466_MONOMER | -
4-carboxymethylenebut-2-en-4-olide lactonohydrolase | H2O + 2,5-dichloro-trans-dienelactone ⇌ H(+) + 2,5-dichloro-4-oxohex-2-enedioate(2-) | intracellular | 3.1.1.45 | Rleg2_5691 | -
R05511 | H2O + cis-2-chloro-4-carboxylatomethylenebut-2-en-1,4-olide ⇌ H(+) + 2-chloromaleylacetate | intracellular | 3.1.1.45 | Rleg2_5691 | -
Protoanemonin lactonohydrolase | H2O + protoanemonin ⇌ H(+) + cis-Acetylacrylate | intracellular | 3.1.1.45 | Rleg2_5691 | -
2,3,5-trichlorodienelactone lactonohydrolase | H2O + 2,3,5-Trichlorodienelactone ⇌ H(+) + 2,3,5-trichloromaleylacetic acid | intracellular | 3.1.1.45 | Rleg2_5691 | -

Genes: Rleg2_5691, MetaCyc_GJB3_732_MONOMER, MetaCyc_GJB3_5758_MONOMER, Rleg2_3458, Rleg2_5728, Rleg2_5248, Rleg2_0651, Rleg2_4415, Rleg2_4737, Rleg2_5674, MetaCyc_GJB3_5741_MONOMER, MetaCyc_GJB3_4481_MONOMER, MetaCyc_GJB3_4803_MONOMER, MetaCyc_GJB3_466_MONOMER, Rleg2_0985, Rleg2_2299, Rleg2_6029, Rleg2_6030, Rleg2_4442, MetaCyc_GJB3_5795_MONOMER

Subsystem: Chlorocyclohexane and chlorobenzene degradation